Carbon fixation pathways in prokaryotes in Komagataella pastoris (strain GS115 / ATCC 20864)
Subsystem of Path2Models BMID000000140620, a genome-scale metabolic model of Komagataella pastoris (strain GS115 / ATCC 20864). It holds 22 reactions and 38 genes.
The model assigns no subsystems; reactions are grouped by the KEGG pathway of their KEGG reaction, so a group may be only a fragment of its pathway. Arrows are two-way because the pipeline did not curate directions.

1. Succinate:CoA ligase (ADP-forming), EC 6.2.1.4, 6.2.1.5
   ADP + phosphate + succinyl-CoA(5-) <-> CoA + succinate(2-) + ATP  (intracellular)
   Genes: PAS_chr2_2_0407 or PAS_chr3_0831
   KEGG R00405

2. Succinate:(acceptor) oxidoreductase, EC 1.3.5.1, 1.3.99.1
   H(+) + succinate(2-) + FAD <-> H(+) + FADH2 + fumarate(2-)  (intracellular)
   Genes: PAS_chr1_4_0487 or PAS_chr2_2_0283 or PAS_chr3_0424 or PAS_chr3_1111 or PAS_chr4_0733
   KEGG R00408

3. (S)-malate hydro-lyase (fumarate-forming), EC 4.2.1.2
   H2O + fumarate(2-) <-> (S)-malate  (intracellular)
   Genes: PAS_chr3_0647
   KEGG R01082

4. (S)-malate:NAD+ oxidoreductase, EC 1.1.1.299, 1.1.1.37, 1.1.1.38
   H(+) + NADH(2-) + oxaloacetate <-> NAD(+) + (S)-malate  (intracellular)
   Genes: PAS_chr2_1_0238 or PAS_chr4_0815
   KEGG R00342

5. 5-methyltetrahydrofolate:NAD+ oxidoreductase, EC 1.5.1.20
   H(+) + NADH(2-) + (6R)-5,10-methylenetetrahydrofolate <-> 5-methyltetrahydrofolate(2-) + NAD(+)  (intracellular)
   Genes: PAS_chr2_2_0145 or PAS_chr2_2_0182
   KEGG R07168

6. isocitrate hydro-lyase (cis-aconitate-forming), EC 4.2.1.3
   H2O + cis-aconitate(3-) <-> isocitrate(3-)  (intracellular)
   Genes: PAS_chr1_3_0104 or PAS_chr3_0659
   KEGG R01900

7. Isocitrate:NADP+ oxidoreductase (decarboxylating), EC 1.1.1.42
   CO(2) + 2-oxoglutarate + NADPH <-> NADP(+) + isocitrate(3-)  (intracellular)
   Genes: PAS_chr1_1_0233 or PAS_chr2_1_0580 or PAS_chr2_1_0120 or PAS_chr4_0580
   KEGG R00267

8. 3-hydroxypropionate:NADP+ oxidoreductase, EC 1.1.1.-, 1.1.1.298
   H(+) + 3-oxopropanoate + NADPH <-> NADP(+) + 3-hydroxypropanoate  (intracellular)
   Genes: PAS_chr3_0349
   KEGG R09289

9. 3-oxopropanoate:NADP+ oxidoreductase (CoA-malonylating), EC 1.2.1.-, 1.2.1.18, 1.2.1.75
   H(+) + malonyl-CoA(5-) + NADPH <-> CoA + 3-oxopropanoate + NADP(+)  (intracellular)
   Genes: PAS_chr4_0470
   KEGG R00740

10. 5,10-methylenetetrahydrofolate:NADP+ oxidoreductase, EC 1.5.1.5
   (6R)-5,10-methylenetetrahydrofolate + NADP(+) <-> (6R)-5,10-methenyltetrahydrofolate + NADPH  (intracellular)
   Genes: PAS_chr1_4_0632 or PAS_chr1_3_0220
   KEGG R01220

11. 5,10-Methenyltetrahydrofolate 5-hydrolase (decyclizing), EC 3.5.4.9, 6.3.4.3
   H2O + (6R)-5,10-methenyltetrahydrofolate <-> H(+) + 10-formyltetrahydrofolate(2-)  (intracellular)
   Genes: PAS_chr1_4_0632
   KEGG R01655

12. Formate:tetrahydrofolate ligase (ADP-forming), EC 3.5.4.9, 6.3.4.3
   ATP + formate + (6S)-5,6,7,8-tetrahydrofolate <-> 10-formyltetrahydrofolate(2-) + ADP + phosphate  (intracellular)
   Genes: PAS_chr1_4_0632 or PAS_chr2_1_0121 or PAS_chr2_1_0660
   KEGG R00943

13. citrate hydro-lyase (cis-aconitate-forming), EC 4.2.1.3, 4.2.1.4
   H2O + cis-aconitate(3-) <-> citrate  (intracellular)
   Genes: PAS_chr1_3_0104 or PAS_chr3_0659
   KEGG R01325

14. acetyl-CoA:oxaloacetate C-acetyltransferase [(pro-S)-carboxymethyl-forming, ADP-phosphorylating], EC 2.3.3.8, 4.1.3.6
   CoA + citrate + ATP <-> acetyl-CoA(4-) + oxaloacetate + ADP + phosphate  (intracellular)
   Genes: PAS_chr1_1_0475
   KEGG R00352

15. Acetate:CoA ligase (AMP-forming), EC 6.2.1.1
   diphosphate(3-) + AMP + acetyl-CoA(4-) <-> CoA + acetate + ATP  (intracellular)
   Genes: PAS_chr2_1_0767 or PAS_chr3_0403
   KEGG R00235

16. Acetyl-CoA:acetyl-CoA C-acetyltransferase, EC 2.3.1.16, 2.3.1.9
   CoA + acetoacetyl-CoA(4-) <-> 2 acetyl-CoA(4-)  (intracellular)
   Genes: PAS_chr1_4_0304
   KEGG R00238

17. Acetyl-CoA:carbon-dioxide ligase (ADP-forming), EC 6.4.1.2
   H(+) + malonyl-CoA(5-) + ADP + phosphate <-> acetyl-CoA(4-) + ATP + bicarbonate  (intracellular)
   Genes: PAS_chr1_4_0249
   KEGG R00742

18. Pyruvate:carbon-dioxide ligase (ADP-forming), EC 6.4.1.1
   pyruvate + ATP + bicarbonate <-> H(+) + oxaloacetate + ADP + phosphate  (intracellular)
   Genes: PAS_chr2_2_0024
   KEGG R00344

19. phosphate:oxaloacetate carboxy-lyase (adding phosphate;phosphoenolpyruvate-forming), EC 4.1.1.31
   H(+) + oxaloacetate + phosphate <-> CO(2) + H2O + phosphoenolpyruvate  (intracellular)
   Genes: PAS_FragB_0061
   KEGG R00345

20. pyruvate:ferredoxin 2-oxidoreductase (CoA-acetylating), EC 1.2.7.-, 1.2.7.1
   H(+) + CO(2) + reduced ferredoxin + acetyl-CoA(4-) <-> CoA + oxidized ferredoxin + pyruvate  (intracellular)
   Genes: PAS_chr1_1_0050 or PAS_chr1_4_0593 or PAS_chr2_2_0048 or PAS_chr2_2_0294
   KEGG R01196

21. 2-oxoglutarate:ferredoxin oxidoreductase (decarboxylating), EC 1.2.7.3
   2 H(+) + CO(2) + 2 reduced ferredoxin + succinyl-CoA(5-) <-> CoA + 2 oxidized ferredoxin + 2-oxoglutarate  (intracellular)
   Genes: PAS_chr1_3_0094 or PAS_chr2_1_0089 or PAS_chr2_2_0048
   KEGG R01197

22. ATP:pyruvate,water phosphotransferase, EC 2.7.9.2
   H2O + pyruvate + ATP <-> 2 H(+) + AMP + phosphoenolpyruvate + phosphate  (intracellular)
   Genes: PAS_chr2_1_0769
   KEGG R00199